# Cardiolipin Biosynthesis CL(a-13:0/i-13:0/18:2(9Z,11Z)/i-17:0)[rac] (PW386403)

Organism: Homo sapiens
Category: Metabolic

## Reactions among these elements
1. Dihydroxyacetone phosphate + NADH => Glycerol 3-phosphate + NAD; catalyst: Glycerol-3-phosphate dehydrogenase [NAD(+)], cytoplasmic (GPD1)
2. Anteisotridecanoyl-CoA + Glycerol 3-phosphate => Coenzyme A + LysoPA(a-13:0/0:0); catalyst: Glycerol-3-phosphate acyltransferase (GPAM)
3. LysoPA(a-13:0/0:0) + Isotridecanoyl-CoA => PA(a-13:0/i-13:0) + Coenzyme A; catalyst: 1-Acyl-sn-glycerol-3-phosphate acyltransferase epsilon (AGPAT5)
4. Cytidine triphosphate + PA(a-13:0/i-13:0) => Pyrophosphate + CDP-DG(a-13:0/i-13:0); catalyst: Phosphatidate cytidylyltransferase 2 (CDS2)
5. CDP-DG(a-13:0/i-13:0) + Glycerol 3-phosphate => PGP(a-13:0/i-13:0) + Cytidine monophosphate; catalyst: CDP-diacylglycerol--glycerol-3-phosphate 3-phosphatidyltransferase, mitochondrial (PGS1)

## Proteins
Glycerol-3-phosphate dehydrogenase [NAD(+)], cytoplasmic (GPD1, P21695); 1-Acyl-sn-glycerol-3-phosphate acyltransferase epsilon (AGPAT5, Q9NUQ2); Phosphatidate cytidylyltransferase 2 (CDS2, O95674); CDP-diacylglycerol--glycerol-3-phosphate 3-phosphatidyltransferase, mitochondrial (PGS1, Q32NB8); Phosphatidylglycerophosphatase and protein-tyrosine phosphatase 1 (PTPMT1, Q8WUK0); Cardiolipin synthase (CRLS1, Q9UJA2); Glycerol-3-phosphate acyltransferase

## Genes in the diagram
GPAM

## Metabolites
Anteisotridecanoyl-CoA; CDP-DG(18:2(9Z,11Z)/i-17:0); CDP-DG(a-13:0/i-13:0); Coenzyme A; Cytidine monophosphate; Cytidine triphosphate; Dihydroxyacetone phosphate; Glycerol 3-phosphate; Hydrogen Ion; Isotridecanoyl-CoA; LysoPA(a-13:0/0:0); NAD; NADH; PA(a-13:0/i-13:0); PG(16:0/16:0); PGP(a-13:0/i-13:0); Phosphate; Pyrophosphate; Water

## Description
Cardiolipin (CL) is an important component of the inner mitochondrial membrane where it constitutes about 20% of the total lipid composition. It is essential for the optimal function of numerous enzymes that are involved in mitochondrial energy metabolism (Wikipedia). Cardiolipin biosynthesis occurs mainly in the mitochondria, but there also exists an alternative synthesis route for CDP-diacylglycerol that takes place in the endoplasmic reticulum. This second route may supplement this pathway. All membrane-localized enzymes are coloured dark green in the image. First, dihydroxyacetone phosphate (or glycerone phosphate) from glycolysis is used by the cytosolic enzyme glycerol-3-phosphate dehydrogenase [NAD(+)] to synthesize sn-glycerol 3-phosphate. Second, the mitochondrial outer membrane enzyme glycerol-3-phosphate acyltransferase esterifies an acyl-group to the sn-1 position of sn-glycerol 3-phosphate to form 1-acyl-sn-glycerol 3-phosphate (lysophosphatidic acid or LPA). Third, the enzyme 1-acyl-sn-glycerol-3-phosphate acyltransferase converts LPA into phosphatidic acid (PA or 1,2-diacyl-sn-glycerol 3-phosphate) by esterifying an acyl-group to the sn-2 position of the glycerol backbone. PA is then transferred to the inner mitochondrial membrane to continue cardiolipin synthesis. Fourth, magnesium-dependent phosphatidate cytidylyltransferase catalyzes the conversion of PA into CDP-diacylglycerol. Fifth, CDP-diacylglycerol--glycerol-3-phosphate 3-phosphatidyltransferase synthesizes phosphatidylglycerophosphate (PGP). Sixth, phosphatidylglycerophosphatase and protein-tyrosine phosphatase dephosphorylates PGP to form phosphatidylglycerol (PG). Last, cardiolipin synthase catalyzes the synthesis of cardiolipin by transferring a phosphatidyl group from a second CDP-diacylglycerol to PG. It requires a divalent metal cation cofactor.

## References
PMID 16678169, PMID 21173190, PMID 22409430, PMID 16460752